A KEGG organism pathway
Organism: Aquiluna sp. Uisw_065 (Prokaryotes > Bacteria > Actinomycetota > Aquiluna)
Derived from the reference map by orthology, which does not show that the pathway is active here.
Only part of this genome's gene assignments is listed here.

## Genes
  rplK (ABXT50_06000): large subunit ribosomal protein L11 [K02867]
  rplN (ABXT50_00875): large subunit ribosomal protein L14 [K02874]
  rplP (ABXT50_00860): large subunit ribosomal protein L16 [K02878]
  rpmB (ABXT50_06885): large subunit ribosomal protein L28 [K02902]
  rpmG (ABXT50_06880): large subunit ribosomal protein L33 [K02913]
  rpmJ (ABXT50_00940): large subunit ribosomal protein L36 [K02919]
  rpsL (ABXT50_00795): small subunit ribosomal protein S12 [K02950]
  rpsN (ABXT50_06875): small subunit ribosomal protein S14 [K02954]
  rpsS (ABXT50_00845): small subunit ribosomal protein S19 [K02965]
  rpsG (ABXT50_00800): small subunit ribosomal protein S7 [K02992]

This pathway is Ribosome - Aquiluna sp. Uisw_065.
KEGG pathway aqw03010
Class: Genetic Information Processing > Translation
